Bile acid synthesis in Mus musculus (part 1 of 4)
Subsystem of Post-synaptic neuron GSMM (SchroederLabWSU/ecMMU1868-TPS), a genome-scale metabolic model of Mus musculus. It holds 469 reactions and 75 genes.

1. 3-dehydro-lithocholic acid formation
   Lithocholate + H+ + NADPH + Oxygen + 0.13059 prot_D3Z707 → 3-dehydro-Lithocholate + 2 H2O + NADP+  (cytoplasm)
   Genes: Cyp3a25

2. 3-dehydro-lithocholic acid formation
   Lithocholate + H+ + NADPH + Oxygen + 0.526455 prot_Q3UW87 → 3-dehydro-Lithocholate + 2 H2O + NADP+  (cytoplasm)
   Genes: Cyp3a13

3. 3-dehydro-lithocholic acid formation
   Lithocholate + H+ + NADPH + Oxygen + 0.357375 prot_Q2KHL4 → 3-dehydro-Lithocholate + 2 H2O + NADP+  (cytoplasm)
   Genes: Cyp3a16

4. 3-dehydro-lithocholic acid formation
   Lithocholate + H+ + NADPH + Oxygen + 3.34191 prot_Q9EQW4 → 3-dehydro-Lithocholate + 2 H2O + NADP+  (cytoplasm)
   Genes: Cyp3a44

5. 3-dehydro-lithocholic acid formation
   Lithocholate + H+ + NADPH + Oxygen + 0.304686 prot_Q3UEN8 → 3-dehydro-Lithocholate + 2 H2O + NADP+  (cytoplasm)
   Genes: Cyp3a11

6. 3-dehydro-lithocholic acid formation
   Lithocholate + H+ + NADPH + Oxygen + 0.228801 prot_A0A0G2JE14 → 3-dehydro-Lithocholate + 2 H2O + NADP+  (cytoplasm)
   Genes: Cyp3a59

7. 3-dehydro-lithocholic acid formation
   Lithocholate + H+ + NADPH + Oxygen + 1.23229 prot_D3YYZ0 → 3-dehydro-Lithocholate + 2 H2O + NADP+  (cytoplasm)
   Genes: Cyp3a57

8. 3-dehydro-lithocholic acid formation
   Lithocholate + H+ + NADPH + Oxygen + 0.224103 prot_Q9JMA7 → 3-dehydro-Lithocholate + 2 H2O + NADP+  (cytoplasm)
   Genes: Cyp3a41b

9. Aldo-keto reductase family 1, member D1 (delta 4-3-ketosteroid-5-beta-reductase), EC 1.3.99.6
   H+ + NADPH + 5.75463 prot_Q8VCX1 + 7Alpha-Hydroxycholest-4-En-3-One → NADP+ + 7Alpha-Hydroxy-5Beta-Cholestan-3-One  (cytoplasm)
   Genes: Akr1d1
   MetaNetX MNXR95670

10. Aldo-keto reductase family 1, member C4 (chlordecone reductase; 3-alpha hydroxysteroid dehydrogenase, type I; dihydrodiol dehydrogenase 4), EC 1.1.1.50
   H+ + NADH + 631.944 prot_A0A1Y7VNR7 + 7Alpha-Hydroxy-5Beta-Cholestan-3-One → NAD+ + 5Beta-Cholestane-3Alpha,7Alpha-Diol  (cytoplasm)
   Genes: Akr1c6
   MetaNetX MNXR95668

11. Cholestanetriol 26-Monooxygenase
   H+ + NADPH + Oxygen + 2.73962 prot_Q99LX3 + 5Beta-Cholestane-3Alpha,7Alpha-Diol → H2O + NADP+ + 5Beta-Cholestane-3Alpha,7Alpha,26-Triol  (cytoplasm)
   Genes: Cyp27a1

12. Alcohol dehydrogenase Bile acid biosynthesis EC:1.1.1.1
   NAD+ + 0.149607 prot_E0CXV3 + 5Beta-Cholestane-3Alpha,7Alpha,26-Triol → H+ + NADH + 3Alpha,7Alpha-Dihydroxy-5Beta-Cholestan-26-Al  (cytoplasm)
   Genes: Adh1
   MetaNetX MNXR105375

13. RE1804 (reversible)
   H+ + NADH + 0.910841 prot_standard + 3Alpha,7Alpha-Dihydroxy-5Beta-Cholestan-26-Al → 5Beta-Cholestane-3Alpha,7Alpha,27-Triol + NAD+  (cytoplasm)
   MetaNetX MNXR103540

14. RE1804
   5Beta-Cholestane-3Alpha,7Alpha,27-Triol + NAD+ + 0.910841 prot_standard → H+ + NADH + 3Alpha,7Alpha-Dihydroxy-5Beta-Cholestan-26-Al  (cytoplasm)
   MetaNetX MNXR103540

15. RE1807
   H2O + NADP+ + 0.910841 prot_standard + 3Alpha,7Alpha-Dihydroxy-5Beta-Cholestan-26-Al → 3Alpha,7Alpha-Dihydroxy-5Beta-Cholestanate + 2 H+ + NADPH  (cytoplasm)
   MetaNetX MNXR103542

16. Activation of Bile Acid, 3A, 7A-Dihydroxycoprostanic Acid
   ATP + CoA + 3Alpha,7Alpha-Dihydroxy-5Beta-Cholestanate + 0.910841 prot_standard → AMP + 3Alpha,7Alpha-Dihydroxy-5Beta-Cholestanoyl Coenzyme A + Diphosphate  (cytoplasm)

17. Propionyl Coenzyme A C2-Trimethyltridecanoyltransferase
   CoA + 3Alpha,7Alpha-Dihydroxy-5Beta-Cholestanoyl Coenzyme A + Oxygen + 0.910841 prot_standard → Chenodeoxycholoyl Coenzyme A + H2O + Propanoyl Coenzyme A  (cytoplasm)
   MetaNetX MNXR103560

18. Palmitoyl Coenzyme A Hydrolase, EC 3.1.2.27
   Chenodeoxycholoyl Coenzyme A + H2O + 4.74242 prot_B2RTE4 → Chenodeoxycholate + CoA + H+  (cytoplasm)
   Genes: Acot6
   Rhea 31511, 31512; KEGG R03974; MetaNetX MNXR103559

19. 3-dehydro-chenodehydroxycholic acid formation
   Chenodeoxycholate + H+ + NADPH + Oxygen + 0.13059 prot_D3Z707 → 3-Dehydrochenodeoxychollyc acid; 7oxo-3alpha-hydroxy-5beta-cholan-24-oic acid + 2 H2O + NADP+  (cytoplasm)
   Genes: Cyp3a25

20. 3-dehydro-chenodehydroxycholic acid formation
   Chenodeoxycholate + H+ + NADPH + Oxygen + 0.526455 prot_Q3UW87 → 3-Dehydrochenodeoxychollyc acid; 7oxo-3alpha-hydroxy-5beta-cholan-24-oic acid + 2 H2O + NADP+  (cytoplasm)
   Genes: Cyp3a13

21. 3-dehydro-chenodehydroxycholic acid formation
   Chenodeoxycholate + H+ + NADPH + Oxygen + 0.357375 prot_Q2KHL4 → 3-Dehydrochenodeoxychollyc acid; 7oxo-3alpha-hydroxy-5beta-cholan-24-oic acid + 2 H2O + NADP+  (cytoplasm)
   Genes: Cyp3a16

22. 3-dehydro-chenodehydroxycholic acid formation
   Chenodeoxycholate + H+ + NADPH + Oxygen + 3.18895 prot_Q9EQW4 → 3-Dehydrochenodeoxychollyc acid; 7oxo-3alpha-hydroxy-5beta-cholan-24-oic acid + 2 H2O + NADP+  (cytoplasm)
   Genes: Cyp3a44

23. 3-dehydro-chenodehydroxycholic acid formation
   Chenodeoxycholate + H+ + NADPH + Oxygen + 0.304686 prot_Q3UEN8 → 3-Dehydrochenodeoxychollyc acid; 7oxo-3alpha-hydroxy-5beta-cholan-24-oic acid + 2 H2O + NADP+  (cytoplasm)
   Genes: Cyp3a11

24. 3-dehydro-chenodehydroxycholic acid formation
   Chenodeoxycholate + H+ + NADPH + Oxygen + 0.228801 prot_A0A0G2JE14 → 3-Dehydrochenodeoxychollyc acid; 7oxo-3alpha-hydroxy-5beta-cholan-24-oic acid + 2 H2O + NADP+  (cytoplasm)
   Genes: Cyp3a59

25. 3-dehydro-chenodehydroxycholic acid formation
   Chenodeoxycholate + H+ + NADPH + Oxygen + 1.23229 prot_D3YYZ0 → 3-Dehydrochenodeoxychollyc acid; 7oxo-3alpha-hydroxy-5beta-cholan-24-oic acid + 2 H2O + NADP+  (cytoplasm)
   Genes: Cyp3a57

26. 3-dehydro-chenodehydroxycholic acid formation
   Chenodeoxycholate + H+ + NADPH + Oxygen + 0.224103 prot_Q9JMA7 → 3-Dehydrochenodeoxychollyc acid; 7oxo-3alpha-hydroxy-5beta-cholan-24-oic acid + 2 H2O + NADP+  (cytoplasm)
   Genes: Cyp3a41b

27. Formation of 7-Ketolithocholate
   Chenodeoxycholate + H+ + NADPH + Oxygen + 0.910841 prot_standard → 7-Ketolithocholate + 2 H2O + NADP+  (cytoplasm)

28. Formation of Ursodeoxycholate
   7-Ketolithocholate + H+ + NADPH + 0.910841 prot_standard → Ursodeoxycholate + NADP+  (cytoplasm)

29. Ursodeoxycholic acid sulfotransferase
   Ursodeoxycholate + 3'-Phosphoadenylyl Sulfate + 4.61292 prot_P52843 → H+ + Adenosine 3,5-Bismonophosphate + Ursodeoxycholic acid 3-sulfate  (cytoplasm)
   Genes: Sult2a1

30. Ursodeoxycholic acid sulfotransferase
   Ursodeoxycholate + 3'-Phosphoadenylyl Sulfate + 116.612 prot_V9GWV0 → H+ + Adenosine 3,5-Bismonophosphate + Ursodeoxycholic acid 3-sulfate  (cytoplasm)
   Genes: Sult2a6

31. Ursodeoxycholic acid sulfotransferase
   Ursodeoxycholate + 3'-Phosphoadenylyl Sulfate + 5.94536 prot_D3Z6M7 → H+ + Adenosine 3,5-Bismonophosphate + Ursodeoxycholic acid 3-sulfate  (cytoplasm)
   Genes: Sult2a5

32. Ursodeoxycholic acid sulfotransferase
   Ursodeoxycholate + 3'-Phosphoadenylyl Sulfate + 10.3089 prot_D3Z1W5 → H+ + Adenosine 3,5-Bismonophosphate + Ursodeoxycholic acid 3-sulfate  (cytoplasm)
   Genes: Sult2a3

33. Ursodeoxycholic acid sulfotransferase
   Ursodeoxycholate + 3'-Phosphoadenylyl Sulfate + 5.94536 prot_D3Z6M7 → H+ + Adenosine 3,5-Bismonophosphate + Ursodeoxycholic acid 3-sulfate  (cytoplasm)
   Genes: Sult2a4

34. Formation of Ursodeoxycholyl Coa
   Ursodeoxycholate + ATP + CoA + 0.910841 prot_standard → AMP + Diphosphate + Ursodeoxycholyl Coenzyme A  (cytoplasm)

35. Formation of Tauroursodeoxycholate
   0.145091 prot_Q91X34 + Taurine + Ursodeoxycholyl Coenzyme A → Tauroursodeoxycholate + CoA  (cytoplasm)
   Genes: Baat

36. Transport of Bile Acid, Tauroursodeoxycholate, Active Transport
   Tauroursodeoxycholate [cytoplasm] + ATP [cytoplasm] + H2O [cytoplasm] + 710.69 prot_Q9JL39 [cytoplasm] → Tauroursodeoxycholate [extracellular] + ADP [cytoplasm] + H+ [cytoplasm] + Orthophosphate [cytoplasm]
   Genes: Abcb11

37. Transport of Bile Acid, Tauroursodeoxycholate, Active Transport
   Tauroursodeoxycholate [cytoplasm] + ATP [cytoplasm] + H2O [cytoplasm] + 2.02584 prot_Q9CVX4 [cytoplasm] → Tauroursodeoxycholate [extracellular] + ADP [cytoplasm] + H+ [cytoplasm] + Orthophosphate [cytoplasm]
   Genes: Abcc3

38. Tauroursodeoxycholic acid sulfotransferase
   Tauroursodeoxycholate + 3'-Phosphoadenylyl Sulfate + 4.61292 prot_P52843 → H+ + Adenosine 3,5-Bismonophosphate + Tauroursodeoxycholic acid 3-sulfate  (cytoplasm)
   Genes: Sult2a1

39. Tauroursodeoxycholic acid sulfotransferase
   Tauroursodeoxycholate + 3'-Phosphoadenylyl Sulfate + 116.612 prot_V9GWV0 → H+ + Adenosine 3,5-Bismonophosphate + Tauroursodeoxycholic acid 3-sulfate  (cytoplasm)
   Genes: Sult2a6

40. Tauroursodeoxycholic acid sulfotransferase
   Tauroursodeoxycholate + 3'-Phosphoadenylyl Sulfate + 5.94536 prot_D3Z6M7 → H+ + Adenosine 3,5-Bismonophosphate + Tauroursodeoxycholic acid 3-sulfate  (cytoplasm)
   Genes: Sult2a5

41. Tauroursodeoxycholic acid sulfotransferase
   Tauroursodeoxycholate + 3'-Phosphoadenylyl Sulfate + 10.3089 prot_D3Z1W5 → H+ + Adenosine 3,5-Bismonophosphate + Tauroursodeoxycholic acid 3-sulfate  (cytoplasm)
   Genes: Sult2a3

42. Tauroursodeoxycholic acid sulfotransferase
   Tauroursodeoxycholate + 3'-Phosphoadenylyl Sulfate + 5.94536 prot_D3Z6M7 → H+ + Adenosine 3,5-Bismonophosphate + Tauroursodeoxycholic acid 3-sulfate  (cytoplasm)
   Genes: Sult2a4

43. Formation of Glycoursodeoxycholate
   Glycine + 0.145091 prot_Q91X34 + Ursodeoxycholyl Coenzyme A → Glycoursodeoxycholate + CoA  (cytoplasm)
   Genes: Baat

44. Glycoursodeoxycholic acid sulfotransferase
   Glycoursodeoxycholate + 3'-Phosphoadenylyl Sulfate + 4.61292 prot_P52843 → Glycoursodeoxycholic acid 3-sulfate + H+ + Adenosine 3,5-Bismonophosphate  (cytoplasm)
   Genes: Sult2a1

45. Glycoursodeoxycholic acid sulfotransferase
   Glycoursodeoxycholate + 3'-Phosphoadenylyl Sulfate + 116.612 prot_V9GWV0 → Glycoursodeoxycholic acid 3-sulfate + H+ + Adenosine 3,5-Bismonophosphate  (cytoplasm)
   Genes: Sult2a6

46. Glycoursodeoxycholic acid sulfotransferase
   Glycoursodeoxycholate + 3'-Phosphoadenylyl Sulfate + 5.94536 prot_D3Z6M7 → Glycoursodeoxycholic acid 3-sulfate + H+ + Adenosine 3,5-Bismonophosphate  (cytoplasm)
   Genes: Sult2a5

47. Glycoursodeoxycholic acid sulfotransferase
   Glycoursodeoxycholate + 3'-Phosphoadenylyl Sulfate + 10.3089 prot_D3Z1W5 → Glycoursodeoxycholic acid 3-sulfate + H+ + Adenosine 3,5-Bismonophosphate  (cytoplasm)
   Genes: Sult2a3

48. Glycoursodeoxycholic acid sulfotransferase
   Glycoursodeoxycholate + 3'-Phosphoadenylyl Sulfate + 5.94536 prot_D3Z6M7 → Glycoursodeoxycholic acid 3-sulfate + H+ + Adenosine 3,5-Bismonophosphate  (cytoplasm)
   Genes: Sult2a4

49. Transport of Bile Acid, Glycoursodeoxycholate, Active Transport
   Glycoursodeoxycholate [cytoplasm] + ATP [cytoplasm] + H2O [cytoplasm] + 617.178 prot_Q9JL39 [cytoplasm] → Glycoursodeoxycholate [extracellular] + ADP [cytoplasm] + H+ [cytoplasm] + Orthophosphate [cytoplasm]
   Genes: Abcb11

50. Transport of Bile Acid, Glycoursodeoxycholate, Active Transport
   Glycoursodeoxycholate [cytoplasm] + ATP [cytoplasm] + H2O [cytoplasm] + 2.3243 prot_Q9CVX4 [cytoplasm] → Glycoursodeoxycholate [extracellular] + ADP [cytoplasm] + H+ [cytoplasm] + Orthophosphate [cytoplasm]
   Genes: Abcc3

51. UDP-Glucuronosyltransferase (UGT) cytosolic (chenodeoxycholic acid)
   Chenodeoxycholate + 0.0116948 prot_P70691 + Uridine-5'-Diphosphate-Glucuronate → Chenodeoxycholic acid-24glucuronide, CDCA-24G + Uridine Diphosphate  (cytoplasm)
   Genes: Ugt1a2

52. UDP-Glucuronosyltransferase (UGT) cytosolic (chenodeoxycholic acid)
   Chenodeoxycholate + 0.0116328 prot_Q80X89 + Uridine-5'-Diphosphate-Glucuronate → Chenodeoxycholic acid-24glucuronide, CDCA-24G + Uridine Diphosphate  (cytoplasm)
   Genes: Ugt2a1

53. UDP-Glucuronosyltransferase (UGT) cytosolic (chenodeoxycholic acid)
   Chenodeoxycholate + 0.0118566 prot_Q8BWQ1 + Uridine-5'-Diphosphate-Glucuronate → Chenodeoxycholic acid-24glucuronide, CDCA-24G + Uridine Diphosphate  (cytoplasm)
   Genes: Ugt2a3

54. UDP-Glucuronosyltransferase (UGT) cytosolic (chenodeoxycholic acid)
   Chenodeoxycholate + 0.0117464 prot_Q3UEI8 + Uridine-5'-Diphosphate-Glucuronate → Chenodeoxycholic acid-3glucuronide, CDCA-3G + Uridine Diphosphate  (cytoplasm)
   Genes: Ugt2b35

55. UDP-Glucuronosyltransferase (UGT) cytosolic (chenodeoxycholic acid)
   Chenodeoxycholate + 0.0113713 prot_B7ZP03 + Uridine-5'-Diphosphate-Glucuronate → Chenodeoxycholic acid-3glucuronide, CDCA-3G + Uridine Diphosphate  (cytoplasm)
   Genes: Ugt2b36

56. UDP-Glucuronosyltransferase (UGT) cytosolic (chenodeoxycholic acid)
   Chenodeoxycholate + 0.0116328 prot_Q80X89 + Uridine-5'-Diphosphate-Glucuronate → Chenodeoxycholic acid-3glucuronide, CDCA-3G + Uridine Diphosphate  (cytoplasm)
   Genes: Ugt2a1

57. UDP-Glucuronosyltransferase (UGT) cytosolic (chenodeoxycholic acid)
   Chenodeoxycholate + 0.0118566 prot_Q8BWQ1 + Uridine-5'-Diphosphate-Glucuronate → Chenodeoxycholic acid-3glucuronide, CDCA-3G + Uridine Diphosphate  (cytoplasm)
   Genes: Ugt2a3

58. Chenodeoxycholic acid 6alpha-hydroxylase
   Chenodeoxycholate + H+ + NADPH + Oxygen + 0.13059 prot_D3Z707 → H2O + Hyocholic acid; gamma-Muricholate + NADP+  (cytoplasm)
   Genes: Cyp3a25

59. UDP-Glucuronosyltransferase (UGT) cytosolic (hyocholic acid)
   Hyocholic acid; gamma-Muricholate + 0.0117464 prot_Q3UEI8 + Uridine-5'-Diphosphate-Glucuronate → Hyocholic acid-24glucuronide, HCA-24G + Uridine Diphosphate  (cytoplasm)
   Genes: Ugt2b35

60. UDP-Glucuronosyltransferase (UGT) cytosolic (hyocholic acid)
   Hyocholic acid; gamma-Muricholate + 0.0113713 prot_B7ZP03 + Uridine-5'-Diphosphate-Glucuronate → Hyocholic acid-24glucuronide, HCA-24G + Uridine Diphosphate  (cytoplasm)
   Genes: Ugt2b36

61. UDP-Glucuronosyltransferase (UGT) cytosolic (hyocholic acid)
   Hyocholic acid; gamma-Muricholate + 0.0116328 prot_Q80X89 + Uridine-5'-Diphosphate-Glucuronate → Hyocholic acid-24glucuronide, HCA-24G + Uridine Diphosphate  (cytoplasm)
   Genes: Ugt2a1

62. UDP-Glucuronosyltransferase (UGT) cytosolic (hyocholic acid)
   Hyocholic acid; gamma-Muricholate + 0.0118566 prot_Q8BWQ1 + Uridine-5'-Diphosphate-Glucuronate → Hyocholic acid-24glucuronide, HCA-24G + Uridine Diphosphate  (cytoplasm)
   Genes: Ugt2a3

63. UDP-Glucuronosyltransferase (UGT) cytosolic (hyocholic acid)
   Hyocholic acid; gamma-Muricholate + 0.0118198 prot_Q91WH2 + Uridine-5'-Diphosphate-Glucuronate → Hyocholic acid-6glucuronide, HCA-6G + Uridine Diphosphate  (cytoplasm)
   Genes: Ugt2b38

64. UDP-Glucuronosyltransferase (UGT) cytosolic (hyocholic acid)
   Hyocholic acid; gamma-Muricholate + 0.00972736 prot_E9PZ30 + Uridine-5'-Diphosphate-Glucuronate → Hyocholic acid-6glucuronide, HCA-6G + Uridine Diphosphate  (cytoplasm)
   Genes: Ugt2b34

65. UDP-Glucuronosyltransferase (UGT) cytosolic (hyocholic acid)
   Hyocholic acid; gamma-Muricholate + 0.0117978 prot_Q8VCN3 + Uridine-5'-Diphosphate-Glucuronate → Hyocholic acid-6glucuronide, HCA-6G + Uridine Diphosphate  (cytoplasm)
   Genes: Ugt2b37

66. UDP-Glucuronosyltransferase (UGT) cytosolic (hyocholic acid)
   Hyocholic acid; gamma-Muricholate + 0.0118091 prot_Q8K169 + Uridine-5'-Diphosphate-Glucuronate → Hyocholic acid-6glucuronide, HCA-6G + Uridine Diphosphate  (cytoplasm)
   Genes: Ugt2b5

67. UDP-Glucuronosyltransferase (UGT) cytosolic (hyocholic acid)
   Hyocholic acid; gamma-Muricholate + 0.0113713 prot_B7ZP03 + Uridine-5'-Diphosphate-Glucuronate → Hyocholic acid-6glucuronide, HCA-6G + Uridine Diphosphate  (cytoplasm)
   Genes: Ugt2b36

68. UDP-Glucuronosyltransferase (UGT) cytosolic (hyocholic acid)
   Hyocholic acid; gamma-Muricholate + 0.0117464 prot_Q3UEI8 + Uridine-5'-Diphosphate-Glucuronate → Hyocholic acid-6glucuronide, HCA-6G + Uridine Diphosphate  (cytoplasm)
   Genes: Ugt2b35

69. UDP-Glucuronosyltransferase (UGT) cytosolic (hyocholic acid)
   Hyocholic acid; gamma-Muricholate + 0.01167 prot_Q8R084 + Uridine-5'-Diphosphate-Glucuronate → Hyocholic acid-6glucuronide, HCA-6G + Uridine Diphosphate  (cytoplasm)
   Genes: Ugt2b1

70. Chenodeoxycholic acid 6alpha-hydroxylase
   Chenodeoxycholate + H+ + NADPH + Oxygen + 0.526455 prot_Q3UW87 → H2O + Hyocholic acid; gamma-Muricholate + NADP+  (cytoplasm)
   Genes: Cyp3a13

71. Chenodeoxycholic acid 6alpha-hydroxylase
   Chenodeoxycholate + H+ + NADPH + Oxygen + 0.357375 prot_Q2KHL4 → H2O + Hyocholic acid; gamma-Muricholate + NADP+  (cytoplasm)
   Genes: Cyp3a16

72. Chenodeoxycholic acid 6alpha-hydroxylase
   Chenodeoxycholate + H+ + NADPH + Oxygen + 3.18895 prot_Q9EQW4 → H2O + Hyocholic acid; gamma-Muricholate + NADP+  (cytoplasm)
   Genes: Cyp3a44

73. Chenodeoxycholic acid 6alpha-hydroxylase
   Chenodeoxycholate + H+ + NADPH + Oxygen + 0.304686 prot_Q3UEN8 → H2O + Hyocholic acid; gamma-Muricholate + NADP+  (cytoplasm)
   Genes: Cyp3a11

74. Chenodeoxycholic acid 6alpha-hydroxylase
   Chenodeoxycholate + H+ + NADPH + Oxygen + 0.228801 prot_A0A0G2JE14 → H2O + Hyocholic acid; gamma-Muricholate + NADP+  (cytoplasm)
   Genes: Cyp3a59

75. Chenodeoxycholic acid 6alpha-hydroxylase
   Chenodeoxycholate + H+ + NADPH + Oxygen + 1.23229 prot_D3YYZ0 → H2O + Hyocholic acid; gamma-Muricholate + NADP+  (cytoplasm)
   Genes: Cyp3a57

76. Chenodeoxycholic acid 6alpha-hydroxylase
   Chenodeoxycholate + H+ + NADPH + Oxygen + 0.224103 prot_Q9JMA7 → H2O + Hyocholic acid; gamma-Muricholate + NADP+  (cytoplasm)
   Genes: Cyp3a41b

77. Chenodeoxycholate:CoA ligase (AMP-forming) Bile acid biosynthesis EC:6.2.1.7, EC 6.2.1.3
   Chenodeoxycholate + ATP + CoA + 91.7931 prot_Q4LDG0 → AMP + Chenodeoxycholoyl Coenzyme A + Diphosphate  (cytoplasm)
   Genes: Slc27a5
   Rhea 43764, 43765; KEGG R08743; MetaNetX MNXR105363

78. Palmitoyl Coenzyme A Hydrolase, EC 3.1.2.27
   Chenodeoxycholoyl Coenzyme A + H2O + 3.82217 prot_A0A1Y7VMZ4 → Chenodeoxycholate + CoA + H+  (cytoplasm)
   Genes: Acot3
   Rhea 31511, 31512; KEGG R03974; MetaNetX MNXR103559

79. Palmitoyl Coenzyme A Hydrolase, EC 3.1.2.27
   Chenodeoxycholoyl Coenzyme A + H2O + 0.145091 prot_Q91X34 → Chenodeoxycholate + CoA + H+  (cytoplasm)
   Genes: Baat
   Rhea 31511, 31512; KEGG R03974; MetaNetX MNXR103559

80. Bile Acid-CoA:Amino Acid N-Acyltransferase, EC 2.3.1.65
   Chenodeoxycholoyl Coenzyme A + 0.145091 prot_Q91X34 + Taurine → CoA + Taurochenodeoxycholate  (cytoplasm)
   Genes: Baat
   Rhea 49784, 49785; KEGG R08745; MetaNetX MNXR96207

81. Bile Acid-CoA:Amino Acid N-Acyltransferase (reversible), EC 2.3.1.65
   CoA + 0.145091 prot_Q91X34 + Taurochenodeoxycholate → Chenodeoxycholoyl Coenzyme A + Taurine  (cytoplasm)
   Genes: Baat
   Rhea 49784, 49785; KEGG R08745; MetaNetX MNXR96207

82. Glycine N-choloyltransferase EC:2.3.1.65
   Chenodeoxycholoyl Coenzyme A + Glycine + 0.145091 prot_Q91X34 → CoA + Glycochenodeoxycholate  (cytoplasm)
   Genes: Baat
   MetaNetX MNXR96206

83. Glycochenodeoxycholic acid sulfotransferase
   Glycochenodeoxycholate + 3'-Phosphoadenylyl Sulfate + 4.61292 prot_P52843 → Glycochenodeoxycholic acid 3-sulfate + H+ + Adenosine 3,5-Bismonophosphate  (cytoplasm)
   Genes: Sult2a1

84. Glycochenodeoxycholic acid sulfotransferase
   Glycochenodeoxycholate + 3'-Phosphoadenylyl Sulfate + 116.612 prot_V9GWV0 → Glycochenodeoxycholic acid 3-sulfate + H+ + Adenosine 3,5-Bismonophosphate  (cytoplasm)
   Genes: Sult2a6

85. Glycochenodeoxycholic acid sulfotransferase
   Glycochenodeoxycholate + 3'-Phosphoadenylyl Sulfate + 5.94536 prot_D3Z6M7 → Glycochenodeoxycholic acid 3-sulfate + H+ + Adenosine 3,5-Bismonophosphate  (cytoplasm)
   Genes: Sult2a5

86. Glycochenodeoxycholic acid sulfotransferase
   Glycochenodeoxycholate + 3'-Phosphoadenylyl Sulfate + 10.3089 prot_D3Z1W5 → Glycochenodeoxycholic acid 3-sulfate + H+ + Adenosine 3,5-Bismonophosphate  (cytoplasm)
   Genes: Sult2a3

87. Glycochenodeoxycholic acid sulfotransferase
   Glycochenodeoxycholate + 3'-Phosphoadenylyl Sulfate + 5.94536 prot_D3Z6M7 → Glycochenodeoxycholic acid 3-sulfate + H+ + Adenosine 3,5-Bismonophosphate  (cytoplasm)
   Genes: Sult2a4

88. Glycine N-choloyltransferase EC:2.3.1.65 (reversible)
   CoA + Glycochenodeoxycholate + 0.145091 prot_Q91X34 → Chenodeoxycholoyl Coenzyme A + Glycine  (cytoplasm)
   Genes: Baat
   MetaNetX MNXR96206

89. Glycodeoxycholate Amidohydrolase
   Deoxycholate + Glycine + H+ + 0.910841 prot_standard → Glycodeoxycholic Acid + H2O  (cytoplasm)

90. Glycodeoxycholic acid sulfotransferase
   Glycodeoxycholic Acid + 3'-Phosphoadenylyl Sulfate + 4.61292 prot_P52843 → Glycodeoxycholic acid 3-sulfate + H+ + Adenosine 3,5-Bismonophosphate  (cytoplasm)
   Genes: Sult2a1

91. Glycodeoxycholic acid sulfotransferase
   Glycodeoxycholic Acid + 3'-Phosphoadenylyl Sulfate + 116.612 prot_V9GWV0 → Glycodeoxycholic acid 3-sulfate + H+ + Adenosine 3,5-Bismonophosphate  (cytoplasm)
   Genes: Sult2a6

92. Glycodeoxycholic acid sulfotransferase
   Glycodeoxycholic Acid + 3'-Phosphoadenylyl Sulfate + 4.49736 prot_D3Z6M7 → Glycodeoxycholic acid 3-sulfate + H+ + Adenosine 3,5-Bismonophosphate  (cytoplasm)
   Genes: Sult2a5

93. Glycodeoxycholic acid sulfotransferase
   Glycodeoxycholic Acid + 3'-Phosphoadenylyl Sulfate + 10.3089 prot_D3Z1W5 → Glycodeoxycholic acid 3-sulfate + H+ + Adenosine 3,5-Bismonophosphate  (cytoplasm)
   Genes: Sult2a3

94. Glycodeoxycholic acid sulfotransferase
   Glycodeoxycholic Acid + 3'-Phosphoadenylyl Sulfate + 4.49736 prot_D3Z6M7 → Glycodeoxycholic acid 3-sulfate + H+ + Adenosine 3,5-Bismonophosphate  (cytoplasm)
   Genes: Sult2a4

95. Glycodeoxycholate Amidohydrolase (reversible)
   Glycodeoxycholic Acid + H2O + 0.910841 prot_standard → Deoxycholate + Glycine + H+  (cytoplasm)

96. 3-dehydro-deoxycholic acid formation
   Deoxycholate + H+ + NADPH + Oxygen + 0.13059 prot_D3Z707 → 3-dehydro-Deoxycholate + 2 H2O + NADP+  (cytoplasm)
   Genes: Cyp3a25

97. 3-dehydro-deoxycholic acid formation
   Deoxycholate + H+ + NADPH + Oxygen + 0.526455 prot_Q3UW87 → 3-dehydro-Deoxycholate + 2 H2O + NADP+  (cytoplasm)
   Genes: Cyp3a13

98. 3-dehydro-deoxycholic acid formation
   Deoxycholate + H+ + NADPH + Oxygen + 0.357375 prot_Q2KHL4 → 3-dehydro-Deoxycholate + 2 H2O + NADP+  (cytoplasm)
   Genes: Cyp3a16

99. 3-dehydro-deoxycholic acid formation
   Deoxycholate + H+ + NADPH + Oxygen + 3.34191 prot_Q9EQW4 → 3-dehydro-Deoxycholate + 2 H2O + NADP+  (cytoplasm)
   Genes: Cyp3a44

100. 3-dehydro-deoxycholic acid formation
   Deoxycholate + H+ + NADPH + Oxygen + 0.304686 prot_Q3UEN8 → 3-dehydro-Deoxycholate + 2 H2O + NADP+  (cytoplasm)
   Genes: Cyp3a11

101. 3-dehydro-deoxycholic acid formation
   Deoxycholate + H+ + NADPH + Oxygen + 0.228801 prot_A0A0G2JE14 → 3-dehydro-Deoxycholate + 2 H2O + NADP+  (cytoplasm)
   Genes: Cyp3a59

102. 3-dehydro-deoxycholic acid formation
   Deoxycholate + H+ + NADPH + Oxygen + 1.23229 prot_D3YYZ0 → 3-dehydro-Deoxycholate + 2 H2O + NADP+  (cytoplasm)
   Genes: Cyp3a57

103. 3-dehydro-deoxycholic acid formation
   Deoxycholate + H+ + NADPH + Oxygen + 0.224103 prot_Q9JMA7 → 3-dehydro-Deoxycholate + 2 H2O + NADP+  (cytoplasm)
   Genes: Cyp3a41b

104. UDP-Glucuronosyltransferase (UGT) cytosolic (deoxycholic acid)
   Deoxycholate + 0.0117464 prot_Q3UEI8 + Uridine-5'-Diphosphate-Glucuronate → Deoxycholic acid-24glucuronide, CDA-24G + Uridine Diphosphate  (cytoplasm)
   Genes: Ugt2b35

105. UDP-Glucuronosyltransferase (UGT) cytosolic (deoxycholic acid)
   Deoxycholate + 0.0113713 prot_B7ZP03 + Uridine-5'-Diphosphate-Glucuronate → Deoxycholic acid-24glucuronide, CDA-24G + Uridine Diphosphate  (cytoplasm)
   Genes: Ugt2b36

106. UDP-Glucuronosyltransferase (UGT) cytosolic (deoxycholic acid)
   Deoxycholate + 0.0116328 prot_Q80X89 + Uridine-5'-Diphosphate-Glucuronate → Deoxycholic acid-24glucuronide, CDA-24G + Uridine Diphosphate  (cytoplasm)
   Genes: Ugt2a1

107. UDP-Glucuronosyltransferase (UGT) cytosolic (deoxycholic acid)
   Deoxycholate + 0.0117464 prot_Q3UEI8 + Uridine-5'-Diphosphate-Glucuronate → Deoxycholic acid-3glucuronide, CDA-3G + Uridine Diphosphate  (cytoplasm)
   Genes: Ugt2b35

108. UDP-Glucuronosyltransferase (UGT) cytosolic (deoxycholic acid)
   Deoxycholate + 0.0113713 prot_B7ZP03 + Uridine-5'-Diphosphate-Glucuronate → Deoxycholic acid-3glucuronide, CDA-3G + Uridine Diphosphate  (cytoplasm)
   Genes: Ugt2b36

109. UDP-Glucuronosyltransferase (UGT) cytosolic (deoxycholic acid)
   Deoxycholate + 0.0116328 prot_Q80X89 + Uridine-5'-Diphosphate-Glucuronate → Deoxycholic acid-3glucuronide, CDA-3G + Uridine Diphosphate  (cytoplasm)
   Genes: Ugt2a1

110. Deoxycholic acid sulfotransferase
   Deoxycholate + 3'-Phosphoadenylyl Sulfate + 4.61292 prot_P52843 → Deoxycholic acid 3-sulfate + H+ + Adenosine 3,5-Bismonophosphate  (cytoplasm)
   Genes: Sult2a1

111. Deoxycholic acid sulfotransferase
   Deoxycholate + 3'-Phosphoadenylyl Sulfate + 116.612 prot_V9GWV0 → Deoxycholic acid 3-sulfate + H+ + Adenosine 3,5-Bismonophosphate  (cytoplasm)
   Genes: Sult2a6

112. Deoxycholic acid sulfotransferase
   Deoxycholate + 3'-Phosphoadenylyl Sulfate + 5.94536 prot_D3Z6M7 → Deoxycholic acid 3-sulfate + H+ + Adenosine 3,5-Bismonophosphate  (cytoplasm)
   Genes: Sult2a5

113. Deoxycholic acid sulfotransferase
   Deoxycholate + 3'-Phosphoadenylyl Sulfate + 10.3089 prot_D3Z1W5 → Deoxycholic acid 3-sulfate + H+ + Adenosine 3,5-Bismonophosphate  (cytoplasm)
   Genes: Sult2a3

114. Deoxycholic acid sulfotransferase
   Deoxycholate + 3'-Phosphoadenylyl Sulfate + 5.94536 prot_D3Z6M7 → Deoxycholic acid 3-sulfate + H+ + Adenosine 3,5-Bismonophosphate  (cytoplasm)
   Genes: Sult2a4

115. Cholate- Coenzyme A Ligase
   ATP + CoA + Deoxycholate + 0.910841 prot_standard → Deoxycholoyl Coenzyme A + AMP + Diphosphate  (cytoplasm)
   Rhea 47128, 47129; MetaNetX MNXR103707

116. Bile Acid-CoA:Amino Acid N-Acyltransferase
   Deoxycholoyl Coenzyme A + 0.145091 prot_Q91X34 + Taurine → CoA + H+ + Taurodeoxycholic Acid  (cytoplasm)
   Genes: Baat
   MetaNetX MNXR103561

117. Bile Acid-CoA:Amino Acid N-Acyltransferase (reversible)
   CoA + H+ + 0.145091 prot_Q91X34 + Taurodeoxycholic Acid → Deoxycholoyl Coenzyme A + Taurine  (cytoplasm)
   Genes: Baat
   MetaNetX MNXR103561

118. Bile Acid-CoA:Amino Acid N-Acyltransferase
   Lithocholate + ATP + 0.145091 prot_Q91X34 + Taurine → Taurolithocholate + AMP + H+ + Diphosphate  (cytoplasm)
   Genes: Baat

119. Taurolithocholic Acid 3-Sulfate
   Taurolithocholate + 3'-Phosphoadenylyl Sulfate + 4.61292 prot_P52843 → Sulfotaurolithocholate + H+ + Adenosine 3,5-Bismonophosphate  (cytoplasm)
   Genes: Sult2a1

120. Taurolithocholic Acid 3-Sulfate
   Taurolithocholate + 3'-Phosphoadenylyl Sulfate + 116.612 prot_V9GWV0 → Sulfotaurolithocholate + H+ + Adenosine 3,5-Bismonophosphate  (cytoplasm)
   Genes: Sult2a6

121. Taurolithocholic Acid 3-Sulfate
   Taurolithocholate + 3'-Phosphoadenylyl Sulfate + 5.94536 prot_D3Z6M7 → Sulfotaurolithocholate + H+ + Adenosine 3,5-Bismonophosphate  (cytoplasm)
   Genes: Sult2a5

122. Taurolithocholic Acid 3-Sulfate
   Taurolithocholate + 3'-Phosphoadenylyl Sulfate + 10.3089 prot_D3Z1W5 → Sulfotaurolithocholate + H+ + Adenosine 3,5-Bismonophosphate  (cytoplasm)
   Genes: Sult2a3

123. Taurolithocholic Acid 3-Sulfate
   Taurolithocholate + 3'-Phosphoadenylyl Sulfate + 5.94536 prot_D3Z6M7 → Sulfotaurolithocholate + H+ + Adenosine 3,5-Bismonophosphate  (cytoplasm)
   Genes: Sult2a4

124. Choloyl-CoA:glycine N-choloyltransferase Bile acid biosynthesis / Taurine and hypotaurine metabolism EC:2.3.1.65
   Choloyl Coenzyme A + 0.145091 prot_Q91X34 + Taurine → CoA + Taurocholic acid  (cytoplasm)
   Genes: Baat
   MetaNetX MNXR96203

125. Taurocholic acid sulfotransferase
   3'-Phosphoadenylyl Sulfate + 4.61292 prot_P52843 + Taurocholic acid → H+ + Adenosine 3,5-Bismonophosphate + Taurocholic acid 3-sulfate  (cytoplasm)
   Genes: Sult2a1

126. Taurocholic acid sulfotransferase
   3'-Phosphoadenylyl Sulfate + 116.612 prot_V9GWV0 + Taurocholic acid → H+ + Adenosine 3,5-Bismonophosphate + Taurocholic acid 3-sulfate  (cytoplasm)
   Genes: Sult2a6

127. Taurocholic acid sulfotransferase
   3'-Phosphoadenylyl Sulfate + 5.27895 prot_D3Z6M7 + Taurocholic acid → H+ + Adenosine 3,5-Bismonophosphate + Taurocholic acid 3-sulfate  (cytoplasm)
   Genes: Sult2a5

128. Taurocholic acid sulfotransferase
   3'-Phosphoadenylyl Sulfate + 9.93527 prot_D3Z1W5 + Taurocholic acid → H+ + Adenosine 3,5-Bismonophosphate + Taurocholic acid 3-sulfate  (cytoplasm)
   Genes: Sult2a3

129. Taurocholic acid sulfotransferase
   3'-Phosphoadenylyl Sulfate + 5.27895 prot_D3Z6M7 + Taurocholic acid → H+ + Adenosine 3,5-Bismonophosphate + Taurocholic acid 3-sulfate  (cytoplasm)
   Genes: Sult2a4

130. Choloyl-CoA:glycine N-choloyltransferase Bile acid biosynthesis / Taurine and hypotaurine metabolism EC:2.3.1.65 (reversible)
   CoA + 0.145091 prot_Q91X34 + Taurocholic acid → Choloyl Coenzyme A + Taurine  (cytoplasm)
   Genes: Baat
   MetaNetX MNXR96203

131. Palmitoyl Coenzyme A Hydrolase
   Choloyl Coenzyme A + H2O + 0.145987 prot_B2RTE4 → Cholate + CoA + H+  (cytoplasm)
   Genes: Acot6
   MetaNetX MNXR103558

132. 3-dehydrocholic acid formation
   Cholate + H+ + NADPH + Oxygen + 0.13059 prot_D3Z707 → 3-Dehydrocholic acid; 3oxo-7alpha,12alpha-Dihydroxy-5beta-cholan-24-oic acid + 2 H2O + NADP+  (cytoplasm)
   Genes: Cyp3a25

133. 3-dehydrocholic acid formation
   Cholate + H+ + NADPH + Oxygen + 0.526455 prot_Q3UW87 → 3-Dehydrocholic acid; 3oxo-7alpha,12alpha-Dihydroxy-5beta-cholan-24-oic acid + 2 H2O + NADP+  (cytoplasm)
   Genes: Cyp3a13

134. 3-dehydrocholic acid formation
   Cholate + H+ + NADPH + Oxygen + 0.357375 prot_Q2KHL4 → 3-Dehydrocholic acid; 3oxo-7alpha,12alpha-Dihydroxy-5beta-cholan-24-oic acid + 2 H2O + NADP+  (cytoplasm)
   Genes: Cyp3a16

135. 3-dehydrocholic acid formation
   Cholate + H+ + NADPH + Oxygen + 3.34191 prot_Q9EQW4 → 3-Dehydrocholic acid; 3oxo-7alpha,12alpha-Dihydroxy-5beta-cholan-24-oic acid + 2 H2O + NADP+  (cytoplasm)
   Genes: Cyp3a44

136. 3-dehydrocholic acid formation
   Cholate + H+ + NADPH + Oxygen + 0.304686 prot_Q3UEN8 → 3-Dehydrocholic acid; 3oxo-7alpha,12alpha-Dihydroxy-5beta-cholan-24-oic acid + 2 H2O + NADP+  (cytoplasm)
   Genes: Cyp3a11

137. 3-dehydrocholic acid formation
   Cholate + H+ + NADPH + Oxygen + 0.228801 prot_A0A0G2JE14 → 3-Dehydrocholic acid; 3oxo-7alpha,12alpha-Dihydroxy-5beta-cholan-24-oic acid + 2 H2O + NADP+  (cytoplasm)
   Genes: Cyp3a59

138. 3-dehydrocholic acid formation
   Cholate + H+ + NADPH + Oxygen + 1.23229 prot_D3YYZ0 → 3-Dehydrocholic acid; 3oxo-7alpha,12alpha-Dihydroxy-5beta-cholan-24-oic acid + 2 H2O + NADP+  (cytoplasm)
   Genes: Cyp3a57

139. 3-dehydrocholic acid formation
   Cholate + H+ + NADPH + Oxygen + 0.224103 prot_Q9JMA7 → 3-Dehydrocholic acid; 3oxo-7alpha,12alpha-Dihydroxy-5beta-cholan-24-oic acid + 2 H2O + NADP+  (cytoplasm)
   Genes: Cyp3a41b

140. UDP-Glucuronosyltransferase (UGT) cytosolic (cholic acid)
   Cholate + 0.0116328 prot_Q80X89 + Uridine-5'-Diphosphate-Glucuronate → Cholic acid-24glucuronide, CA-24G + Uridine Diphosphate  (cytoplasm)
   Genes: Ugt2a1